Glucosinolate biosynthesis in Synechococcus sp. (strain ATCC 27167 / PCC 6312)
Subsystem of Path2Models BMID000000142691, a genome-scale metabolic model of Synechococcus sp. (strain ATCC 27167 / PCC 6312). It holds 3 reactions and 3 genes.
The model assigns no subsystems; reactions are grouped by the KEGG pathway of their KEGG reaction, so a group may be only a fragment of its pathway. Arrows are two-way because the pipeline did not curate directions.

reaction | equation | compartment | EC | gene rule | PMID
MNXR32586_i: L-Valine:2-oxoglutarate aminotransferase | 3-methyl-2-oxobutanoate + L-glutamate <-> L-valine zwitterion + 2-oxoglutarate | intracellular | 2.6.1.42, 2.6.1.6 | Syn6312_0577 or Syn6312_1280 or Syn6312_1958 | -
MNXR31743_i: L-Isoleucine:2-oxoglutarate aminotransferase | 2-oxoglutarate + L-isoleucine zwitterion <-> (S)-3-methyl-2-oxovalerate + L-glutamate | intracellular | 2.6.1.42, 2.6.1.67 | Syn6312_0577 or Syn6312_1280 | -
MNXR31792_i: L-Leucine:2-oxoglutarate aminotransferase | 4-methyl-2-oxopentanoate + L-glutamate <-> L-leucine zwitterion + 2-oxoglutarate | intracellular | 2.6.1.42, 2.6.1.6, 2.6.1.67 | Syn6312_0577 or Syn6312_1280 | -